One subsystem of AGORA2 Klebsiella pneumoniae ATCC BAA 2146, a genome-scale metabolic model of Klebsiella pneumoniae ATCC BAA 2146, version 2.01: 12 reactions and 24 genes.
Reactions are grouped by the subsystem they have in other AGORA2 strains.

- S-Alkyl-L-cysteine S-oxide ⇌ 2-aminoacrylic acid + Alkyl sulfenate in the cytoplasm. S-Alkyl-L-cysteine S-oxide alkyl-sulfenate-lyase, encoded by G000_RS08495 or WP_004149836.1 or WP_004150915.1 or WP_002882943.1.
- 2 Aryl thiol + Hydroperoxide ⇌ Water + alcohol + Oxidized thiol-containing reductant (R-S-S-R) in the cytoplasm. thiol-containing-reductant:hydroperoxide oxidoreductase, encoded by WP_002906030.1 or WP_002890386.1 or WP_002913805.1.
- Acetoacetate + Coenzyme M + Nicotinamide adenine dinucleotide phosphate ⇌ Carbon dioxide + Nicotinamide adenine dinucleotide phosphate - reduced + 2-(2-Oxopropylthio)ethanesulfonate in the cytoplasm. 2-mercaptoethanesulfonate,acetoacetate:NADP+ oxidoreductase, encoded by WP_002898019.1.
- Water + S-Methyl-3-phospho-1-thio-D-glycerate ⇌ proton + S-Methyl-1-thio-D-glycerate + hydrogenphosphate in the cytoplasm. S-Methyl-3-phospho-1-thio-D-glycerate phosphohydrolase, encoded by WP_002920257.1 or G000_RS06785.
- ATP + GTP + Water + sulfate → 5-adenylyl sulfate(2-) + GDP + hydrogenphosphate + Diphosphate in the cytoplasm. Sulfate adenyltransferase (EC 2.7.7.4), encoded by G000_RS10260 and (WP_002915160.1 or G000_RS10255).
- 2-Oxoglutarate + O2 + Taurine → Aminoacetaldehyde + Carbon dioxide + proton + Sulfite + Succinate in the cytoplasm. Taurine dioxygenase (EC 1.14.11.17), encoded by G000_RS24540.
- 5 proton + 3 Nicotinamide adenine dinucleotide phosphate - reduced + Sulfite → 3 Water + Hydrogen sulfide + 3 Nicotinamide adenine dinucleotide phosphate in the cytoplasm. sulfite reductase (NADPH2) (EC 1.8.1.2), encoded by 1263871.3.3547_14.peg or 1263871.3.3548_15.peg.
- 2 Reduced glutathione + thiosulfate(2-) ⇌ Oxidized glutathione + Hydrogen sulfide + Sulfite in the cytoplasm. Thiosulfate thiol sulfurtransferase, encoded by WP_002908867.1.
- hydrogen cyanide + thiosulfate(2-) ⇌ proton + Sulfite + thiocyanate in the cytoplasm. Thiosulfate Sulfurtransferase (EC 2.8.1.1), encoded by G000_RS06610.
- Reduced FMN + O2 + Taurine → Aminoacetaldehyde + FMN + Water + proton + Sulfite in the cytoplasm. FMN-dependent monooxygenase taurine, encoded by WP_002898293.1 or G000_RS20675 or G000_RS10080 or WP_002915347.1.
- Water + Phosphoadenosine phosphosulfate + Reduced thioredoxin → AMP + 2 proton + hydrogenphosphate + Sulfite + Oxidized thioredoxin in the cytoplasm. AMP,sulfite:thioredoxin-disulfide oxidoreductase(adenosine-5-phosphosulfate-forming) (EC 1.8.4.10), encoded by unknown gene and G000_RS10240.
- proton + Nicotinamide adenine dinucleotide phosphate - reduced + Oxidized thioredoxin ⇌ Nicotinamide adenine dinucleotide phosphate + Reduced thioredoxin in the cytoplasm. Thioredoxin reductase (EC 1.8.1.9), encoded by G000_RS20910.

Genes: G000_RS08495, WP_004149836.1, WP_004150915.1, WP_002882943.1, WP_002906030.1, WP_002890386.1, WP_002913805.1, WP_002898019.1, WP_002920257.1, G000_RS06785, G000_RS10240, G000_RS10260, WP_002915160.1, G000_RS10255, 1263871.3.3547_14.peg, 1263871.3.3548_15.peg, G000_RS24540, WP_002898293.1, G000_RS20675, G000_RS10080, WP_002915347.1, G000_RS06610, G000_RS20910, WP_002908867.1

Subsystem: Sulfur metabolism